De Novo Triacylglycerol Biosynthesis TG(8:0/i-12:0/i-22:0) (SMP0037544, PW038447)

Organism: Homo sapiens
Category: Metabolic

Description:
A triglyceride (TG, triacylglycerol, TAG, or triacylglyceride) is an ester derived from glycerol and three fatty acids. Triglycerides are the main constituents of body fat in humans and other animals, as well as vegetable fat. They are also present in the blood to enable the bidirectional transference of adipose fat and blood glucose from the liver, and are a major component of human skin oils. (Wikipedia) De novo biosynthesis of triglycerides is also known as the phosphatidic acid pathway, and it is mainly associated with the liver and adipose tissue. All membrane-localized enzymes are coloured dark green in the image. First, dihydroxyacetone phosphate (or glycerone phosphate) from glycolysis is used by the cytosolic enzyme glycerol-3-phosphate dehydrogenase [NAD(+)] to synthesize sn-glycerol 3-phosphate. Second, the mitochondrial outer membrane enzyme glycerol-3-phosphate acyltransferase esterifies an acyl-group to the sn-1 position of sn-glycerol 3-phosphate to form 1-acyl-sn-glycerol 3-phosphate (lysophosphatidic acid or LPA). The next three steps are localized to the endoplasmic reticulum membrane. The enzyme 1-acyl-sn-glycerol-3-phosphate acyltransferase converts LPA into phosphatidic acid (1,2-diacyl-sn-glycerol 3-phosphate) by esterifying an acyl-group to the sn-2 position of the glycerol backbone. Next, magnesium-dependent phosphatidate phosphatase catalyzes the conversion of phosphatidic acid into diacylglycerol. Last, the enzyme diacylglycerol O-acyltransferase synthesizes triacylglycerol from diacylglycerol and a fatty acyl-CoA.

Proteins:
Glycerol-3-phosphate acyltransferase 1, mitochondrial (GPAM, Q9HCL2); Glycerol-3-phosphate dehydrogenase [NAD(+)], cytoplasmic (GPD1, P21695); 1-acyl-sn-glycerol-3-phosphate acyltransferase alpha (AGPAT1, Q99943); Diacylglycerol O-acyltransferase 1 (DGAT1, O75907); Phosphatidate phosphatase LPIN1 (LPIN1, Q14693)

Metabolites:
Coenzyme A; DG(8:0/i-12:0/0:0); Dihydroxyacetone phosphate; Glycerol 3-phosphate; Hydrogen Ion; Isodocosanoyl-CoA; Isododecanoyl-CoA; LPA(8:0/0:0); NAD; NADH; Octanoyl-CoA; PA(8:0/i-12:0); Phosphate; TG(8:0/i-12:0/i-22:0); Water

Steps:
1. NADH + Dihydroxyacetone phosphate + Hydrogen Ion => NAD + Glycerol 3-phosphate; catalyst: Glycerol-3-phosphate dehydrogenase [NAD(+)], cytoplasmic (GPD1)
2. Octanoyl-CoA + Glycerol 3-phosphate => Coenzyme A + LPA(8:0/0:0); catalyst: Glycerol-3-phosphate acyltransferase 1, mitochondrial (GPAM)
3. LPA(8:0/0:0) + Isododecanoyl-CoA => Coenzyme A + PA(8:0/i-12:0); catalyst: 1-acyl-sn-glycerol-3-phosphate acyltransferase alpha (AGPAT1)
4. Water + PA(8:0/i-12:0) => DG(8:0/i-12:0/0:0) + Phosphate; catalyst: Phosphatidate phosphatase LPIN1 (LPIN1)
5. Isodocosanoyl-CoA + DG(8:0/i-12:0/0:0) => Coenzyme A + TG(8:0/i-12:0/i-22:0); catalyst: Diacylglycerol O-acyltransferase 1 (DGAT1)

Linked pathways:
Glycolysis via Dihydroxyacetone phosphate

References:
PMID 18238778, PMID 21873652, PMID 16214399, PMID 8944226, PMID 24549054, PMID 7772607, PMID 14702039, PMID 17974005